Reactions with no subsystem in Lagierella massiliensis SIT14
Subsystem of EMBL GEMs Lagierella massiliensis SIT14, a genome-scale metabolic model of Lagierella massiliensis SIT14. It holds 9 reactions and 5 genes.

reaction | equation | compartment | EC | gene rule | PMID
DAPNH4T: LL-diaminopimelate aminotransferase | LL-2,6-Diaminoheptanedioate + 2-Oxoglutarate -> L-Glutamate + H+ + H2O + 2,3,4,5-Tetrahydrodipicolinate | cytosol | 2.6.1.83 | - | -
Growth: Biomass reaction | 0.000215957 10-Formyltetrahydrofolate + 0.497466 L-Alanine + 0.000215957 S-Adenosyl-L-methionine + 0.286451 L-Arginine + 0.233442 L-Asparagine + 0.233442 L-Aspartate + 52.4155 ATP + 0.00504062 Calcium + 0.00504062 Chloride + 0.000557809 CoA + 9.68419e-05 Co2+ + 0.129292 CTP + 0.000686609 Cu2+ + 0.0886878 L-Cysteine + 0.0253397 DATP + 0.0261638 DCTP + 0.0261638 DGTP + 0.0253397 DTTP + 0.000215957 FAD + 0.00650293 Fe2+ + 0.00756142 Fe3+ + 0.254849 L-Glutamine + 0.254849 L-Glutamate + 0.59329 Glycine + 0.208303 GTP + 47.0666 H2O + 0.0917461 L-Histidine + 0.281354 L-Isoleucine + 0.189029 Potassium + 0.436303 L-Leucine + 0.332324 L-Lysine + 0.148832 L-Methionine + 0.00840103 Magnesium + 0.000215957 5,10-Methylenetetrahydrofolate + 0.000669178 Mn2+ + 9.68419e-05 Menaquinol 8 + 0.00177318 NAD+ + 0.000432883 NADP+ + 0.179414 L-Phenylalanine + 0.214074 L-Proline + 0.000215957 Pyridoxal 5'-phosphate + 0.000215957 Riboflavin + 0.208977 L-Serine + 0.004201 Sulfate + 0.000215957 5,6,7,8-Tetrahydrofolate + 0.000215957 Thiamine diphosphate + 0.245675 L-Threonine + 0.0550478 L-Tryptophan + 0.133541 L-Tyrosine + 0.0968419 Undecaprenyl-diphospho-N-acetylmuramoyl-(N-acetylglucosamine)-L-ala-D-glu-meso-2,6-diaminopimeloyl-D-ala-D-ala + 0.139553 UTP + 0.409798 L-Valine + 0.000330231 Zinc -> 52.2462 ADP + 52.2462 H+ + 52.242 Phosphate + 0.749462 Diphosphate | cytosol | - | - | -
FLDO: NAD(P)H-flavin oxidoreductase | Reduced FMN + NADP+ -> FMN + H+ + NADPH | cytosol | 1.5.1.39 | - | -
GRXR: Glutaredoxin reductase | Glutaredoxin (oxidized) + 2 Reduced glutathione -> Glutaredoxin (reduced) + Oxidized glutathione | cytosol | 1.8.4.2 | WP_055078370.1 | -
SCYSSL_1: SCYSSL | 2 Reduced glutathione + S-Sulfo-L-cysteine <-> L-Cysteine + Oxidized glutathione + H+ + Sulfite | cytosol | - | - | -
CYSLY3: Cysteine lyase (nadph) | L-Cysteine + H+ + NADPH -> L-Alanine + Hydrogen sulfide + NADP+ | cytosol | - | WP_055077828.1 | -
ICH: IMP cyclohydrolase | 5-Formamido-1-(5-phospho-D-ribosyl)imidazole-4-carboxamide -> H2O + IMP | cytosol | 3.5.4.10 | WP_055078109.1 | -
PGK_1: Phosphoglycerate kinase | 3-Phospho-D-glyceroyl phosphate + ADP <-> 3-Phospho-D-glycerate + ATP | cytosol | - | WP_055079162.1 | -
POR_2: Pyruvate synthase | CoA + Pyruvate + Ferredoxin (oxidized form 4:2) <-> Acetyl-CoA + CO2 + H+ + Ferredoxin (reduced form 4:2) | cytosol | - | WP_082420208.1 | -